A KEGG organism pathway
Organism: Serratia sp. B1 (Prokaryotes > Bacteria > Enterobacteria > Serratia)
The steps and any description are KEGG's general ones. This genome's genes are matched to them by orthology.
Only part of this genome's gene assignments is listed here.

## Genes
  wecA (QEP77_08120): UDP-GlcNAc:undecaprenyl-phosphate/decaprenyl-phosphate GlcNAc-1-phosphate transferase [K02851; EC 2.7.8.33, 2.7.8.35]
  wecA (QEP77_22395): UDP-GlcNAc:undecaprenyl-phosphate/decaprenyl-phosphate GlcNAc-1-phosphate transferase [K02851; EC 2.7.8.33, 2.7.8.35]
  wecG (QEP77_22340): UDP-N-acetyl-D-mannosaminouronate:lipid I N-acetyl-D-mannosaminouronosyltransferase [K02852; EC 2.4.1.180]
  wcaJ (QEP77_14590): undecaprenyl-phosphate glucose phosphotransferase [K03606; EC 2.7.8.31]

This pathway is Exopolysaccharide biosynthesis - Serratia sp. B1.
KEGG pathway serb00543
Class: Metabolism > Glycan biosynthesis and metabolism
